A KEGG organism pathway
Organism: Alteromonas mediterranea DE1 (Prokaryotes > Bacteria > other Gammaproteobacteria > Alteromonas) (part 6 of 8)
Derived from the reference map by orthology, which does not show that the pathway is active here.

[Further reactions]
  alpha-D-Glucose 6-phosphate <=> D-Glucose 1-phosphate. D-Glucose 1-phosphate <=> alpha-D-Glucose 6-phosphate (R00959, EC 5.4.2.2). Catalysed by phosphoglucomutase: amad1_07830.
  L-Ornithine <=> D-Ornithine (R00672, EC 5.1.1.10). Catalysed by amino-acid racemase: amad1_19865.
  L-Arogenate <=> L-Phenylalanine. L-Arogenate <=> L-Phenylalanine + H2O + CO2 (R00691, EC 4.2.1.51). Catalysed by chorismate mutase / prephenate dehydratase: amad1_06820.
  UDP-alpha-D-galactose <=> UDP-alpha-D-galactofuranose (R00505, EC 5.4.99.9). Catalysed by UDP-galactopyranose mutase: amad1_05240.
  Hexadecanoic acid <=> Palmitoyl-CoA. ATP + Hexadecanoic acid + CoA <=> AMP + Palmitoyl-CoA + Diphosphate (R01280, EC 6.2.1.3). Catalysed by long-chain-fatty-acid---CoA ligase: amad1_03620, amad1_11945, amad1_12710, amad1_12970.
  D-Ribose 5-phosphate <=> 5-Phospho-alpha-D-ribose 1-diphosphate. ATP + D-Ribose 5-phosphate <=> AMP + 5-Phospho-alpha-D-ribose 1-diphosphate (R01049, EC 2.7.6.1). Catalysed by ribose-phosphate pyrophosphokinase: amad1_07715.
  2-Oxoadipate <=> Glutaryl-CoA. 2-Oxoadipate + CoA + NAD+ <=> Glutaryl-CoA + CO2 + NADH + H+ (R01933, EC 1.2.1.-). Catalysed by dihydrolipoyl dehydrogenase: amad1_05980, amad1_14980; 2-oxoglutarate dehydrogenase E2 component (dihydrolipoamide succinyltransferase): amad1_10305.
  Malonyl-[acyl-carrier protein] + Hexadecanoyl-[acp] <=> 3-Oxostearoyl-[acp]. Hexadecanoyl-[acp] + Malonyl-[acyl-carrier protein] <=> 3-Oxostearoyl-[acp] + Acyl-carrier protein + CO2 (R07762, EC 2.3.1.179, 2.3.1.41). Catalysed by 3-oxoacyl-[acyl-carrier-protein] synthase I: amad1_12705; 3-oxoacyl-[acyl-carrier-protein] synthase II: amad1_09110.
  3-Oxostearoyl-[acp] <=> (3R)-3-Hydroxyoctadecanoyl-[acyl-carrier protein]. 3-Oxostearoyl-[acp] + NADPH + H+ <=> (3R)-3-Hydroxyoctadecanoyl-[acyl-carrier protein] + NADP+ (R07763, EC 1.1.1.100). Catalysed by 3-oxoacyl-[acyl-carrier protein] reductase: amad1_05180, amad1_09100.
  (3R)-3-Hydroxyoctadecanoyl-[acyl-carrier protein] <=> (2E)-Octadecenoyl-[acp]. (3R)-3-Hydroxyoctadecanoyl-[acyl-carrier protein] <=> (2E)-Octadecenoyl-[acp] + H2O (R07764, EC 2.3.1.-, 4.2.1.-). Catalysed by 3-hydroxyacyl-[acyl-carrier-protein] dehydratase: fabZ.
  Retinol <=> Retinal. Retinol + NAD+ <=> Retinal + NADH + H+ (R02124, EC 1.1.1.1). Catalysed by S-(hydroxymethyl)glutathione dehydrogenase / alcohol dehydrogenase: amad1_15435.
  CoA <=> Acyl-carrier protein. CoA + Apo-[acyl-carrier protein] <=> Adenosine 3',5'-bisphosphate + Acyl-carrier protein (R01625, EC 2.7.8.7). Catalysed by holo-[acyl-carrier protein] synthase: acpS (amad1_03740); enterobactin synthetase component D / holo-[acyl-carrier protein] synthase: amad1_21663.
  Acyl-carrier protein <=> Pantetheine 4'-phosphate. Acyl-carrier protein + H2O <=> Pantetheine 4'-phosphate + Apo-[acyl-carrier protein] (R01623, EC 3.1.4.14). Catalysed by acyl carrier protein phosphodiesterase: amad1_12620.
  Pantetheine 4'-phosphate <=> Dephospho-CoA. Dephospho-CoA + H2O <=> Pantetheine 4'-phosphate + AMP (R03036, EC 3.6.1.9). Catalysed by nucleoside triphosphate diphosphatase: amad1_03755.
  Acetoacetyl-CoA <=> Acetoacetate. Succinyl-CoA + Acetoacetate <=> Succinate + Acetoacetyl-CoA (R00410, EC 2.8.3.5). Catalysed by 3-oxoacid CoA-transferase subunit A: amad1_10580.
  (S)-3-Hydroxybutanoyl-CoA <=> (R)-3-Hydroxybutanoyl-CoA (R03276, EC 5.1.2.3). Catalysed by 3-hydroxyacyl-CoA dehydrogenase / enoyl-CoA hydratase / 3-hydroxybutyryl-CoA epimerase: fadJ; 3-hydroxyacyl-CoA dehydrogenase / enoyl-CoA hydratase / 3-hydroxybutyryl-CoA epimerase / enoyl-CoA isomerase: fadB.
  Crotonoyl-CoA <=> Butanoyl-CoA. Butanoyl-CoA + NAD+ <=> Crotonoyl-CoA + NADH + H+ (R01171, EC 1.3.1.44). Catalysed by enoyl-[acyl-carrier protein] reductase / trans-2-enoyl-CoA reductase (NAD+): amad1_17380.
  Propanoyl-CoA <=> Propanoyl phosphate. Propanoyl-CoA + Orthophosphate <=> Propanoyl phosphate + CoA (R00921, EC 2.3.1.8). Catalysed by phosphate acetyltransferase: amad1_07570.
  Propanoyl-CoA <=> 2-Methylacetoacetyl-CoA. Propanoyl-CoA + Acetyl-CoA <=> CoA + 2-Methylacetoacetyl-CoA (R00927, EC 2.3.1.16). Catalysed by acetyl-CoA acyltransferase: amad1_09185, fadA, fadI.
  Propanoyl-CoA <=> Enzyme N6-(S-propyldihydrolipoyl)lysine. Propanoyl-CoA + Enzyme N6-(dihydrolipoyl)lysine <=> CoA + Enzyme N6-(S-propyldihydrolipoyl)lysine (R10998, EC 2.3.1.168). Catalysed by 2-oxoisovalerate dehydrogenase E2 component (dihydrolipoyl transacylase): amad1_10650.
  L-Glutamate <=> L-Glutamine. L-Glutamine + H2O <=> L-Glutamate + Ammonia (R00256, EC 3.5.1.2, 6.3.5.5). Catalysed by glutaminase: amad1_13940; carbamoyl-phosphate synthase large subunit: carB; carbamoyl-phosphate synthase small subunit: amad1_07535.
  2-Oxoglutarate <=> L-Glutamate. 2 L-Glutamate + NADP+ <=> L-Glutamine + 2-Oxoglutarate + NADPH + H+ (R00114, EC 1.4.1.13). Catalysed by glutamate synthase (NADPH) large chain: gltB; glutamate synthase (NADPH) small chain: gltD.
  L-Glutamate <=> (S)-1-Pyrroline-5-carboxylate. (S)-1-Pyrroline-5-carboxylate + NAD+ + 2 H2O <=> L-Glutamate + NADH + H+ (R00707, EC 1.2.1.88). Catalysed by RHH-type transcriptional regulator, proline utilization regulon repressor / proline dehydrogenase / delta 1-pyrroline-5-carboxylate dehydrogenase: amad1_03040.
  2-Oxoglutarate <=> L-Glutamate. L-Glutamate + NAD+ + H2O <=> 2-Oxoglutarate + Ammonia + NADH + H+ (R00243, EC 1.4.1.2). Catalysed by glutamate dehydrogenase: amad1_10745.
  (4R)-4-Hydroxy-2-oxoglutarate <=> L-erythro-4-Hydroxyglutamate. L-erythro-4-Hydroxyglutamate + 2-Oxoglutarate <=> (4R)-4-Hydroxy-2-oxoglutarate + L-Glutamate (R05052, EC 2.6.1.1). Catalysed by aspartate aminotransferase: amad1_11470.
  L-erythro-4-Hydroxyglutamate <=> L-1-Pyrroline-3-hydroxy-5-carboxylate. L-1-Pyrroline-3-hydroxy-5-carboxylate + NAD+ + 2 H2O <=> L-erythro-4-Hydroxyglutamate + NADH + H+ (R04444, EC 1.2.1.88). Catalysed by RHH-type transcriptional regulator, proline utilization regulon repressor / proline dehydrogenase / delta 1-pyrroline-5-carboxylate dehydrogenase: amad1_03040.
  L-erythro-4-Hydroxyglutamate <=> L-1-Pyrroline-3-hydroxy-5-carboxylate. L-1-Pyrroline-3-hydroxy-5-carboxylate + NADP+ + 2 H2O <=> L-erythro-4-Hydroxyglutamate + NADPH + H+ (R04445, EC 1.2.1.88). Catalysed by RHH-type transcriptional regulator, proline utilization regulon repressor / proline dehydrogenase / delta 1-pyrroline-5-carboxylate dehydrogenase: amad1_03040.
  L-erythro-4-Hydroxyglutamate <=> L-4-Hydroxyglutamate semialdehyde. L-erythro-4-Hydroxyglutamate + NADH + H+ <=> L-4-Hydroxyglutamate semialdehyde + NAD+ + H2O (R05051, EC 1.2.1.88). Catalysed by RHH-type transcriptional regulator, proline utilization regulon repressor / proline dehydrogenase / delta 1-pyrroline-5-carboxylate dehydrogenase: amad1_03040.
  (4R)-4-Hydroxy-2-oxoglutarate <=> L-erythro-4-Hydroxyglutamate. D-Aspartate + (4R)-4-Hydroxy-2-oxoglutarate <=> Oxaloacetate + L-erythro-4-Hydroxyglutamate (R05053, EC 2.6.1.21). Catalysed by D-alanine transaminase: amad1_11590.
  L-Serine + Glyoxylate <=> Glycine + Hydroxypyruvate. L-Serine + Pyruvate <=> Hydroxypyruvate + L-Alanine (R00585, EC 2.6.1.51). Catalysed by alanine-glyoxylate transaminase / serine-glyoxylate transaminase / serine-pyruvate transaminase: amad1_10675.
  Hydroxypyruvate <=> 2-Hydroxy-3-oxopropanoate (R01394, EC 5.3.1.22). Catalysed by hydroxypyruvate isomerase: amad1_01950.
  Glycine <=> L-2-Amino-3-oxobutanoic acid. Acetyl-CoA + Glycine <=> CoA + L-2-Amino-3-oxobutanoic acid (R00371, EC 2.3.1.29). Catalysed by glycine C-acetyltransferase: amad1_00310.
  L-Threonine <=> L-2-Amino-3-oxobutanoic acid. L-Threonine + NAD+ <=> L-2-Amino-3-oxobutanoic acid + NADH + H+ (R01465, EC 1.1.1.103). Catalysed by threonine 3-dehydrogenase: tdh (amad1_00315).
  L-Aspartate <=> N-Acetyl-L-aspartate. N-Acetyl-L-aspartate + H2O <=> Acetate + L-Aspartate (R00488, EC 3.5.1.15). Catalysed by aspartoacylase: amad1_15050.
  Pyruvate <=> (S)-Lactate. (S)-Lactate + 2 Ferricytochrome c <=> Pyruvate + 2 Ferrocytochrome c + 2 H+ (R00196, EC 1.1.2.3). Catalysed by L-lactate dehydrogenase (cytochrome): lldD (amad1_16570).
  Acetate <=> Acetyl adenylate. ATP + Acetate <=> Diphosphate + Acetyl adenylate (R00316, EC 6.2.1.1). Catalysed by acetyl-CoA synthetase: amad1_17525.
  Acetyl adenylate <=> Acetyl-CoA. Acetyl adenylate + CoA <=> AMP + Acetyl-CoA (R00236, EC 6.2.1.1). Catalysed by acetyl-CoA synthetase: amad1_17525.
  Acetaldehyde <=> Acetate. Acetaldehyde + NAD+ + H2O <=> Acetate + NADH + H+ (R00710, EC 1.2.1.3). Catalysed by aldehyde dehydrogenase (NAD+): amad1_02675.
  Acetaldehyde <=> Acetate. Acetaldehyde + NADP+ + H2O <=> Acetate + NADPH + H+ (R00711, EC 1.2.1.-). Catalysed by aldehyde dehydrogenase: amad1_16510.
  Pyruvate <=> Acetyl-CoA. Pyruvate + CoA + NAD+ <=> Acetyl-CoA + CO2 + NADH + H+ (R00209, EC 1.2.1.104). Catalysed by pyruvate dehydrogenase E1 component: aceE (amad1_14990); dihydrolipoyl dehydrogenase: amad1_05980, amad1_14980; pyruvate dehydrogenase E2 component (dihydrolipoyllysine-residue acetyltransferase): amad1_14985.
  Pyruvate <=> (R)-Lactate. (R)-Lactate + NAD+ <=> Pyruvate + NADH + H+ (R00704, EC 1.1.1.28). Catalysed by D-lactate dehydrogenase (quinone): amad1_13235, amad1_16575; D-lactate dehydrogenase: amad1_10425.
  Pyruvate <=> L-Cysteine. L-Cysteine + H2O <=> Hydrogen sulfide + Pyruvate + Ammonia (R00782, EC 4.4.1.13, 4.4.1.28). Catalysed by cysteine-S-conjugate beta-lyase: amad1_10985, amad1_15895; L-cysteine desulfidase: amad1_06280.
  L-Cystine <=> Thiocysteine. L-Cystine + H2O <=> Pyruvate + Ammonia + Thiocysteine (R02408, EC 4.4.1.13). Catalysed by cysteine-S-conjugate beta-lyase: amad1_10985, amad1_15895.
  L-Cysteate <=> 3-Sulfopyruvate. L-Cysteate + 2-Oxoglutarate <=> 3-Sulfopyruvate + L-Glutamate (R02433, EC 2.6.1.1). Catalysed by aspartate aminotransferase: amad1_11470.
  Pyruvate <=> D-Alanine. D-Alanine + 2-Oxoglutarate <=> Pyruvate + D-Glutamate (R01148, EC 2.6.1.21). Catalysed by D-alanine transaminase: amad1_11590.
  D-Alanine <=> D-Alanyl-D-alanine. ATP + 2 D-Alanine <=> ADP + Orthophosphate + D-Alanyl-D-alanine (R01150, EC 6.3.2.4). Catalysed by D-alanine-D-alanine ligase: amad1_15090.
  Pyruvate <=> D-Alanine. D-Amino acid + Pyruvate <=> 2-Oxo acid + D-Alanine (R01344, EC 2.6.1.21). Catalysed by D-alanine transaminase: amad1_11590.
  Pyruvate <=> Mercaptopyruvate. Mercaptopyruvate + Thioredoxin <=> Hydrogen sulfide + Pyruvate + Thioredoxin disulfide (R03105, EC 2.8.1.2). Catalysed by thiosulfate/3-mercaptopyruvate sulfurtransferase: amad1_10955.
  L-Cysteine <=> D-Cysteine (R00903, EC 5.1.1.10). Catalysed by amino-acid racemase: amad1_19865.
  3-Sulfinylpyruvate <=> 3-Sulfino-L-alanine. 3-Sulfino-L-alanine + 2-Oxoglutarate <=> 3-Sulfinylpyruvate + L-Glutamate (R02619, EC 2.6.1.1). Catalysed by aspartate aminotransferase: amad1_11470.
  L-Cysteine + [Enzyme]-cysteine <=> [Enzyme]-S-sulfanylcysteine. [Enzyme]-cysteine + L-Cysteine <=> [Enzyme]-S-sulfanylcysteine + L-Alanine (R07460, EC 2.8.1.7). Catalysed by cysteine desulfurase: amad1_13810.
  3-Sulfino-L-alanine <=> Hypotaurine. 3-Sulfino-L-alanine <=> Hypotaurine + CO2 (R02466, EC 4.1.1.15). Catalysed by glutamate decarboxylase: amad1_18420.
  Taurine <=> L-Cysteate. L-Cysteate <=> Taurine + CO2 (R01682, EC 4.1.1.15). Catalysed by glutamate decarboxylase: amad1_18420.
  Pyruvate <=> (R)-Lactate. (R)-Lactate + Quinone <=> Pyruvate + Hydroquinone (R11591, EC 1.1.5.12). Catalysed by D-lactate dehydrogenase (quinone): amad1_13235, amad1_16575.
  Mercaptopyruvate <=> L-Cysteine. L-Cysteine + 2-Oxoglutarate <=> Mercaptopyruvate + Glutamate (R00896, EC 2.6.1.1). Catalysed by aspartate aminotransferase: amad1_11470.
  Methylglyoxal <=> Hydroxyacetone. Methylglyoxal + NADPH + H+ <=> Hydroxyacetone + NADP+ (R02528, EC 1.1.1.-). Catalysed by NADP-dependent alcohol dehydrogenase: amad1_12375.
  Phosphoenolpyruvate <=> Pyruvate. Nucleoside triphosphate + Pyruvate <=> NDP + Phosphoenolpyruvate (R02320, EC 2.7.1.40). Catalysed by pyruvate kinase: amad1_12180, amad1_12255, amad1_20340.
  Oxaloacetate <=> L-Aspartate. L-Aspartate + H2O + Oxygen <=> Oxaloacetate + Ammonia + Hydrogen peroxide (R00357, EC 1.4.3.16). Catalysed by L-aspartate oxidase: amad1_13455.
  Oxaloacetate <=> Pyruvate. Oxaloacetate + 2 Sodium cation <=> Pyruvate + CO2 + 2 Sodium cation (R12212, EC 7.2.4.2). Catalysed by oxaloacetate decarboxylase (Na+ extruding) subunit alpha: amad1_05495; oxaloacetate decarboxylase (Na+ extruding) subunit gamma: amad1_05490; carboxybiotin decarboxylase: amad1_05500.
  Glyoxylate <=> Glycolate. Glycolate + NAD+ <=> Glyoxylate + NADH + H+ (R00717, EC 1.1.1.29). Catalysed by glycerate dehydrogenase: amad1_20025.
  2-Oxoglutarate <=> Succinyl-CoA. 2-Oxoglutarate + CoA + NAD+ <=> Succinyl-CoA + CO2 + NADH + H+ (R08549, EC 1.2.1.105). Catalysed by 2-oxoglutarate dehydrogenase E1 component: sucA; dihydrolipoyl dehydrogenase: amad1_05980, amad1_14980; 2-oxoglutarate dehydrogenase E2 component (dihydrolipoamide succinyltransferase): amad1_10305.
  D-Glutamate <=> D-Glutamine. D-Glutamine + H2O <=> D-Glutamate + Ammonia (R01579, EC 3.5.1.2). Catalysed by glutaminase: amad1_13940.
  L-Glutamine <=> D-Glutamine (R00579, EC 5.1.1.10). Catalysed by amino-acid racemase: amad1_19865.
  2-Methylpropanoyl-CoA <=> 2-Methylprop-2-enoyl-CoA. 2-Methylpropanoyl-CoA + Acceptor <=> 2-Methylprop-2-enoyl-CoA + Reduced acceptor (R02661, EC 1.3.8.7). Catalysed by acyl-CoA dehydrogenase: amad1_00600, amad1_11760.
  2-Methylprop-2-enoyl-CoA <=> (S)-3-Hydroxyisobutyryl-CoA. 2-Methylprop-2-enoyl-CoA + H2O <=> (S)-3-Hydroxyisobutyryl-CoA (R04224, EC 4.2.1.17). Catalysed by 3-hydroxyacyl-CoA dehydrogenase / enoyl-CoA hydratase / 3-hydroxybutyryl-CoA epimerase: fadJ; 3-hydroxyacyl-CoA dehydrogenase / enoyl-CoA hydratase / 3-hydroxybutyryl-CoA epimerase / enoyl-CoA isomerase: fadB.
  (S)-3-Hydroxyisobutyrate <=> (S)-Methylmalonate semialdehyde. (S)-3-Hydroxyisobutyrate + NAD+ <=> (S)-Methylmalonate semialdehyde + NADH + H+ (R05066, EC 1.1.1.31). Catalysed by 3-hydroxyisobutyrate dehydrogenase: amad1_16535.
  (S)-Methylmalonate semialdehyde <=> Propanoyl-CoA. (S)-Methylmalonate semialdehyde + CoA + NAD+ <=> Propanoyl-CoA + CO2 + NADH + H+ (R00935, EC 1.2.1.27). Catalysed by malonate-semialdehyde dehydrogenase (acetylating) / methylmalonate-semialdehyde dehydrogenase: amad1_16530, amad1_17270.
  (S)-Methylmalonate semialdehyde <=> Methylmalonate. (S)-Methylmalonate semialdehyde + NAD+ + H2O <=> Methylmalonate + NADH + H+ (R03869, EC 1.2.1.3). Catalysed by aldehyde dehydrogenase (NAD+): amad1_02675.
  2-Methylpropanoyl-CoA <=> [Dihydrolipoyllysine-residue (2-methylpropanoyl)transferase] S-(2-methylpropanoyl)dihydrolipoyllysine. 2-Methylpropanoyl-CoA + Enzyme N6-(dihydrolipoyl)lysine <=> CoA + [Dihydrolipoyllysine-residue (2-methylpropanoyl)transferase] S-(2-methylpropanoyl)dihydrolipoyllysine (R02662, EC 2.3.1.168). Catalysed by 2-oxoisovalerate dehydrogenase E2 component (dihydrolipoyl transacylase): amad1_10650.
  (9Z,12Z,15Z)-Octadecatrienoic acid <=> Phosphatidylcholine. Phosphatidylcholine + H2O <=> 1-Acyl-sn-glycero-3-phosphocholine + (9Z,12Z,15Z)-Octadecatrienoic acid (R07859, EC 3.1.1.4). Catalysed by TAG lipase / steryl ester hydrolase / phospholipase A2 / LPA acyltransferase: amad1_12895.
  Phosphatidylcholine <=> Phosphatidate. Phosphatidylcholine + H2O <=> Phosphatidate + Choline (R01310, EC 3.1.4.4). Catalysed by phospholipase D1/2: amad1_16860.
  Phenylpyruvate <=> 2-Hydroxyphenylacetate. Phenylpyruvate + Oxygen <=> 2-Hydroxyphenylacetate + CO2 (R01372, EC 1.13.11.27). Catalysed by 4-hydroxyphenylpyruvate dioxygenase: amad1_07900.
  D-Phenylalanine <=> Phenylpyruvate. D-Phenylalanine + 2-Oxoglutarate <=> Phenylpyruvate + D-Glutamate (R01582, EC 2.6.1.21). Catalysed by D-alanine transaminase: amad1_11590.
  2-Phenylacetamide <=> Phenylacetic acid. 2-Phenylacetamide + H2O <=> Phenylacetic acid + Ammonia (R02540, EC 3.5.1.4). Catalysed by amidase: amad1_08120, amad1_19425.
  L-Phenylalanine <=> 2-Phenylacetamide. L-Phenylalanine + Oxygen <=> 2-Phenylacetamide + CO2 (R00698, EC 1.11.1.21). Catalysed by catalase-peroxidase: amad1_16850.
  L-Phenylalanine <=> L-Tyrosine. Tetrahydrobiopterin + L-Phenylalanine + Oxygen <=> Dihydrobiopterin + L-Tyrosine + H2O (R01795, EC 1.14.16.1). Catalysed by phenylalanine-4-hydroxylase: phhA (amad1_05550).
  Mandelonitrile <=> Prunasin. Prunasin + H2O <=> Mandelonitrile + D-Glucose (R02558, EC 3.2.1.21). Catalysed by beta-glucosidase: amad1_18980, amad1_19790; beta-glucosidase: amad1_18990.
  Prunasin <=> Amygdalin. Prunasin + D-Glucose <=> Amygdalin + H2O (R02985, EC 3.2.1.21). Catalysed by beta-glucosidase: amad1_18980, amad1_19790; beta-glucosidase: amad1_18990.
  Quercetin <=> Isoquercitrin. Isoquercitrin + H2O <=> Quercetin + beta-D-Glucose (R13065, EC 3.2.1.21). Catalysed by beta-glucosidase: amad1_18980, amad1_19790; beta-glucosidase: amad1_18990.
  4-Coumaryl alcohol <=> p-Hydroxyphenyl lignin (R04007, EC 1.11.1.21). Catalysed by catalase-peroxidase: amad1_16850.
  Coniferyl alcohol <=> Guaiacyl lignin (R02596, EC 1.11.1.21). Catalysed by catalase-peroxidase: amad1_16850.
  Sinapyl alcohol <=> Syringyl lignin (R03919, EC 1.11.1.21). Catalysed by catalase-peroxidase: amad1_16850.
  Itaconate <=> Itaconyl-CoA. ATP + Itaconate + CoA <=> ADP + Orthophosphate + Itaconyl-CoA (R02404, EC 6.2.1.5). Catalysed by succinyl-CoA synthetase alpha subunit: amad1_10315; succinyl-CoA synthetase beta subunit: amad1_10310.
  Glycerone phosphate <=> Methylglyoxal. Glycerone phosphate <=> Methylglyoxal + Orthophosphate (R01016, EC 4.2.3.3). Catalysed by methylglyoxal synthase: mgsA (amad1_02415).
  GTP <=> GMP. GTP + H2O <=> GMP + Diphosphate (R00426, EC 3.6.1.9). Catalysed by nucleoside triphosphate diphosphatase: amad1_03755.
  GTP <=> Guanosine 3'-diphosphate 5'-triphosphate. ATP + GTP <=> AMP + Guanosine 3'-diphosphate 5'-triphosphate (R00429, EC 2.7.6.5). Catalysed by GTP pyrophosphokinase: relA (amad1_03750); GTP diphosphokinase / guanosine-3',5'-bis(diphosphate) 3'-diphosphatase: amad1_00715.
  Guanosine 3'-diphosphate 5'-triphosphate <=> Guanosine 3',5'-bis(diphosphate). Guanosine 3'-diphosphate 5'-triphosphate + H2O <=> Guanosine 3',5'-bis(diphosphate) + Orthophosphate (R03409, EC 3.6.1.11, 3.6.1.40). Catalysed by exopolyphosphatase / guanosine-5'-triphosphate,3'-diphosphate pyrophosphatase: amad1_02580, amad1_04110.
  Guanosine 3',5'-bis(diphosphate) <=> GDP. Guanosine 3',5'-bis(diphosphate) + H2O <=> GDP + Diphosphate (R00336, EC 3.1.7.2). Catalysed by GTP diphosphokinase / guanosine-3',5'-bis(diphosphate) 3'-diphosphatase: amad1_00715.
  GDP <=> GTP. GTP + Pyruvate <=> GDP + Phosphoenolpyruvate (R00430, EC 2.7.1.40). Catalysed by pyruvate kinase: amad1_12180, amad1_12255, amad1_20340.
  GTP <=> 3',5'-Cyclic GMP. GTP <=> 3',5'-Cyclic GMP + Diphosphate (R00434, EC 4.6.1.1). Catalysed by adenylate cyclase: amad1_02175, amad1_09620; adenylate cyclase, class 1: amad1_14420.
  Xanthosine <=> Xanthine. Xanthosine + Orthophosphate <=> Xanthine + alpha-D-Ribose 1-phosphate (R02297, EC 2.4.2.1). Catalysed by purine/pyrimidine-nucleoside phosphorylase: amad1_05430.
  dGTP <=> dGMP. dGTP + H2O <=> dGMP + Diphosphate (R01855, EC 3.6.1.-). Catalysed by XTP/dITP diphosphohydrolase: amad1_04525.
  dGTP <=> Deoxyguanosine. dGTP + H2O <=> Deoxyguanosine + Triphosphate (R01856, EC 3.1.5.1). Catalysed by dGTPase: amad1_11715.
  Deoxyguanosine <=> dGMP. dGMP + H2O <=> Deoxyguanosine + Orthophosphate (R01968, EC 3.1.3.89). Catalysed by 5'-deoxynucleotidase: amad1_11655, amad1_11710, amad1_12055.
  Dihydrofolate <=> Folate. Dihydrofolate + NAD+ <=> Folate + NADH + H+ (R02235, EC 1.5.1.3). Catalysed by dihydrofolate reductase: amad1_02980.
  Folate <=> Tetrahydrofolate. Tetrahydrofolate + 2 NAD+ <=> Folate + 2 NADH + 2 H+ (R00937, EC 1.5.1.3). Catalysed by dihydrofolate reductase: amad1_02980.
  Tetrahydrofolate <=> 10-Formyltetrahydrofolate. 10-Formyltetrahydrofolate + H2O <=> Formate + Tetrahydrofolate (R00944, EC 3.5.1.10). Catalysed by formyltetrahydrofolate deformylase: amad1_02105.
  Folinic acid <=> 5,10-Methenyltetrahydrofolate. ATP + Folinic acid + H+ <=> ADP + Orthophosphate + 5,10-Methenyltetrahydrofolate (R02301, EC 6.3.3.2). Catalysed by 5-formyltetrahydrofolate cyclo-ligase: amad1_14915.
  Tetrahydrofolate <=> 10-Formyltetrahydrofolate. L-Methionyl-tRNA + 10-Formyltetrahydrofolate <=> Tetrahydrofolate + N-Formylmethionyl-tRNA (R03940, EC 2.1.2.9). Catalysed by methionyl-tRNA formyltransferase: fmt (amad1_00100), amad1_01385, amad1_01725.
  Tetrahydrofolate <=> 5,10-Methenyltetrahydrofolate. 5'-Phosphoribosylglycinamide + 5,10-Methenyltetrahydrofolate + H2O <=> 5'-Phosphoribosyl-N-formylglycinamide + Tetrahydrofolate (R04326, EC 2.1.2.2). Catalysed by phosphoribosylglycinamide formyltransferase 1: amad1_11260.
  Folate <=> Tetrahydrofolate. Tetrahydrofolate + 2 NADP+ <=> Folate + 2 NADPH + 2 H+ (R00940, EC 1.5.1.3). Catalysed by dihydrofolate reductase: amad1_02980.
  Dihydrofolate <=> Folate. Dihydrofolate + NADP+ <=> Folate + NADPH + H+ (R02236, EC 1.5.1.3). Catalysed by dihydrofolate reductase: amad1_02980.
  L-Methionine <=> Methanethiol. O-Acetyl-L-homoserine + Methanethiol <=> L-Methionine + Acetate (R00651, EC 2.5.1.49). Catalysed by O-acetylhomoserine (thiol)-lyase: amad1_11455, amad1_15810.
  Thiosulfate <=> Sulfite. Thiosulfate + Cyanide ion <=> Sulfite + Thiocyanate (R01931, EC 2.8.1.1). Catalysed by thiosulfate/3-mercaptopyruvate sulfurtransferase: amad1_10955; thiosulfate sulfurtransferase: amad1_00320; thiosulfate sulfurtransferase: amad1_15750.
  P1,P4-Bis(5'-adenosyl)tetraphosphate <=> ADP. P1,P4-Bis(5'-adenosyl)tetraphosphate + H2O <=> 2 ADP (R00125, EC 3.6.1.41). Catalysed by bis(5'-nucleosyl)-tetraphosphatase (symmetrical): apaH (amad1_03675).
  AMP <=> Adenine. AMP + H2O <=> Adenine + D-Ribose 5-phosphate (R00182, EC 3.2.2.4). Catalysed by pyrimidine/purine-5'-nucleotide nucleosidase: amad1_04755.
  Adenosine <=> Adenine. Adenosine + Orthophosphate <=> Adenine + alpha-D-Ribose 1-phosphate (R01561, EC 2.4.2.1). Catalysed by purine-nucleoside/S-methyl-5'-thioadenosine phosphorylase / adenosine deaminase: amad1_13245; purine/pyrimidine-nucleoside phosphorylase: amad1_05430.
  AMP <=> Adenine. AMP + Diphosphate <=> Adenine + 5-Phospho-alpha-D-ribose 1-diphosphate (R00190, EC 2.4.2.7). Catalysed by adenine phosphoribosyltransferase: amad1_13180.
  ATP <=> AMP. ATP + H2O <=> AMP + Diphosphate (R00087, EC 3.6.1.9). Catalysed by nucleoside triphosphate diphosphatase: amad1_03755.
  ATP <=> 3',5'-Cyclic AMP. ATP <=> 3',5'-Cyclic AMP + Diphosphate (R00089, EC 4.6.1.1). Catalysed by adenylate cyclase: amad1_02175, amad1_09620; adenylate cyclase, class 1: amad1_14420.
  3',5'-Cyclic AMP <=> AMP. 3',5'-Cyclic AMP + H2O <=> AMP (R00191, EC 3.1.4.53). Catalysed by 3',5'-cyclic-AMP phosphodiesterase: amad1_03190.
  dATP <=> dADP. dATP + Pyruvate <=> dADP + Phosphoenolpyruvate (R01138, EC 2.7.1.40). Catalysed by pyruvate kinase: amad1_12180, amad1_12255, amad1_20340.
  dADP <=> dAMP. ATP + dAMP <=> ADP + dADP (R01547, EC 2.7.4.3). Catalysed by adenylate kinase: amad1_13140.
  dAMP <=> Deoxyadenosine. dAMP + H2O <=> Deoxyadenosine + Orthophosphate (R02088, EC 3.1.3.89). Catalysed by 5'-deoxynucleotidase: amad1_11655, amad1_11710, amad1_12055.
  L-Methionine <=> L-Methionine S-oxide. L-Methionine + Thioredoxin disulfide + H2O <=> L-Methionine S-oxide + Thioredoxin (R02025, EC 1.8.4.14). Catalysed by L-methionine (R)-S-oxide reductase: amad1_10685.
  Cob(I)yrinate a,c diamide <=> Adenosyl cobyrinate a,c diamide. Cob(I)yrinate a,c diamide + ATP <=> Adenosyl cobyrinate a,c diamide + Triphosphate (R05220, EC 2.5.1.17). Catalysed by cob(I)alamin adenosyltransferase: amad1_08345.
  1-(5'-Phosphoribosyl)-5-amino-4-imidazolecarboxamide <=> 5-Amino-4-imidazolecarboxyamide. 1-(5'-Phosphoribosyl)-5-amino-4-imidazolecarboxamide + Diphosphate <=> 5-Amino-4-imidazolecarboxyamide + 5-Phospho-alpha-D-ribose 1-diphosphate (R04378, EC 2.4.2.7). Catalysed by adenine phosphoribosyltransferase: amad1_13180.
  Hypoxanthine <=> Adenine. Adenine + H2O <=> Hypoxanthine + Ammonia (R01244, EC 3.5.4.2). Catalysed by adenine deaminase: amad1_08050, amad1_15510.
  Dimethylallyl diphosphate <=> tRNA containing 6-isopentenyladenosine. Dimethylallyl diphosphate + tRNA adenine <=> Diphosphate + tRNA containing 6-isopentenyladenosine (R01122, EC 2.5.1.75). Catalysed by tRNA dimethylallyltransferase: amad1_18790.
  3-Methyl-2-oxobutanoic acid <=> L-Valine. L-Valine + Pyruvate <=> 3-Methyl-2-oxobutanoic acid + L-Alanine (R01215, EC 2.6.1.66). Catalysed by alanine-synthesizing transaminase: amad1_11645.
  3-Methyl-2-oxobutanoic acid <=> L-Valine. L-Valine + H2O + NAD+ <=> 3-Methyl-2-oxobutanoic acid + Ammonia + NADH + H+ (R01434, EC 1.4.1.9). Catalysed by leucine dehydrogenase: amad1_05575.
  3-Methyl-2-oxobutanoic acid <=> [Dihydrolipoyllysine-residue (2-methylpropanoyl)transferase] S-(2-methylpropanoyl)dihydrolipoyllysine. 3-Methyl-2-oxobutanoic acid + Enzyme N6-(lipoyl)lysine <=> [Dihydrolipoyllysine-residue (2-methylpropanoyl)transferase] S-(2-methylpropanoyl)dihydrolipoyllysine + CO2 (R01701, EC 1.2.4.4). Catalysed by 2-oxoisovalerate dehydrogenase E1 component subunit alpha: amad1_10640; 2-oxoisovalerate dehydrogenase E1 component subunit beta: amad1_10645.
  2-Oxobutanoate <=> 2-(alpha-Hydroxypropyl)thiamine diphosphate. 2-Oxobutanoate + Thiamin diphosphate <=> 2-(alpha-Hydroxypropyl)thiamine diphosphate + CO2 (R10996, EC 1.2.4.4). Catalysed by 2-oxoisovalerate dehydrogenase E1 component subunit alpha: amad1_10640; 2-oxoisovalerate dehydrogenase E1 component subunit beta: amad1_10645.
  2-(alpha-Hydroxypropyl)thiamine diphosphate <=> Enzyme N6-(S-propyldihydrolipoyl)lysine. 2-(alpha-Hydroxypropyl)thiamine diphosphate + Enzyme N6-(lipoyl)lysine <=> Enzyme N6-(S-propyldihydrolipoyl)lysine + Thiamin diphosphate (R10997, EC 1.2.4.4). Catalysed by 2-oxoisovalerate dehydrogenase E1 component subunit alpha: amad1_10640; 2-oxoisovalerate dehydrogenase E1 component subunit beta: amad1_10645.
  (S)-3-Methyl-2-oxopentanoic acid <=> L-Isoleucine. L-Isoleucine + NAD+ + H2O <=> (S)-3-Methyl-2-oxopentanoic acid + Ammonia + NADH + H+ (R02196, EC 1.4.1.9). Catalysed by leucine dehydrogenase: amad1_05575.
  (S)-3-Methyl-2-oxopentanoic acid <=> [Dihydrolipoyllysine-residue (2-methylpropanoyl)transferase] S-(2-methylbutanoyl)dihydrolipoyllysine. (S)-3-Methyl-2-oxopentanoic acid + Enzyme N6-(lipoyl)lysine <=> [Dihydrolipoyllysine-residue (2-methylpropanoyl)transferase] S-(2-methylbutanoyl)dihydrolipoyllysine + CO2 (R04225, EC 1.2.4.4). Catalysed by 2-oxoisovalerate dehydrogenase E1 component subunit alpha: amad1_10640; 2-oxoisovalerate dehydrogenase E1 component subunit beta: amad1_10645.
  (S)-2-Methylbutanoyl-CoA <=> [Dihydrolipoyllysine-residue (2-methylpropanoyl)transferase] S-(2-methylbutanoyl)dihydrolipoyllysine. (S)-2-Methylbutanoyl-CoA + Enzyme N6-(dihydrolipoyl)lysine <=> CoA + [Dihydrolipoyllysine-residue (2-methylpropanoyl)transferase] S-(2-methylbutanoyl)dihydrolipoyllysine (R03174, EC 2.3.1.168). Catalysed by 2-oxoisovalerate dehydrogenase E2 component (dihydrolipoyl transacylase): amad1_10650.
  alpha-D-Glucose <=> D-Fructose (R00878, EC 5.3.1.5). Catalysed by xylose isomerase: amad1_19770.
  D-Fructose <=> D-Fructose 6-phosphate. ATP + D-Fructose <=> ADP + D-Fructose 6-phosphate (R00760, EC 2.7.1.4). Catalysed by fructokinase: amad1_18700.
  D-Fructose 1-phosphate <=> Glycerone phosphate. D-Fructose 1-phosphate <=> Glycerone phosphate + D-Glyceraldehyde (R02568, EC 4.1.2.13). Catalysed by fructose-bisphosphate aldolase, class I: amad1_04080.
  alpha-D-Glucose <=> beta-D-Glucose (R01602, EC 5.1.3.3). Catalysed by aldose 1-epimerase: amad1_01115, amad1_19785.
  beta-D-Glucose <=> beta-D-Glucose 6-phosphate. ATP + beta-D-Glucose <=> ADP + beta-D-Glucose 6-phosphate (R01600, EC 2.7.1.2). Catalysed by glucokinase: amad1_12155, amad1_12230, amad1_20315.
  alpha-D-Glucose 6-phosphate <=> alpha-D-Glucose. Protein N(pi)-phospho-L-histidine + D-Glucose <=> Protein histidine + alpha-D-Glucose 6-phosphate (R02738, EC 2.7.1.199). Catalysed by sugar PTS system EIIA component: amad1_07885.
  CTP <=> CMP. CTP + H2O <=> CMP + Diphosphate (R00515, EC 3.6.1.9, 3.6.1.-). Catalysed by nucleoside triphosphate diphosphatase: amad1_03755; nucleoside triphosphate pyrophosphatase: amad1_01300.

This pathway is Metabolic pathways - Alteromonas mediterranea DE1.
KEGG pathway amaa01100
